AGORA2 Aeromonas hydrophila 14: Ubiquinone and other terpenoid-quinone biosynthesis
Organism: Aeromonas hydrophila 14
25 reactions and 20 genes.

1. Chorismate pyruvate lyase (CHRPL), EC 4.1.3.40
   chorismate => 4-hydroxybenzoate + Pyruvate  (cytosol)
   Genes: 1268074.3.3012_1.peg

2. Hydroxybenzoate octaprenyltransferase (HBZOPT), EC 2.5.1.39
   4-hydroxybenzoate + all-trans-Octaprenyl diphosphate => 3-Octaprenyl-4-hydroxybenzoate + Diphosphate  (cytosol)
   Genes: 1268074.3.3013_4.peg

3. Octaprenyl-hydroxybenzoate decarboxylase (OPHBDC), EC 4.1.1.-
   3-Octaprenyl-4-hydroxybenzoate + H+ => 2-Octaprenylphenol + CO2  (cytosol)
   Genes: 1268074.3.2034_6.peg

4. R04987 (NOPHMO), EC 1.14.13.-
   2-Octaprenylphenol + H+ + NADPH + O2 => 2-Octaprenyl-6-hydroxyphenol + H2O + NADP+  (cytosol)
   Genes: 1268074.3.1501.peg or 1268074.3.251.peg

5. 2-octaprenyl-6-hydroxyphenol methylase (OHPHM), EC 2.1.1.222, 2.1.1.64
   2-Octaprenyl-6-hydroxyphenol + S-Adenosyl-L-methionine => 2-Octaprenyl-6-methoxyphenol + S-Adenosyl-L-homocysteine + H+  (cytosol)
   Genes: 1268074.3.2523_11.peg or 1268074.3.2523_11.peg

6. 2-octaprenyl-6-methoxyphenol hydroxylase (2OMPHH), EC 1.14.13.-
   2-Octaprenyl-6-methoxyphenol + O2 => 2-Octaprenyl-6-methoxy-1,4-benzoquinone + H2O  (cytosol)
   Genes: 1268074.3.250.peg

7. 2-octaprenyl-6-methoxyphenol hydroxylase (anaerobic) (OMPHHX3), EC 1.14.13.-
   2-Octaprenyl-6-methoxyphenol + 2 ATP + 3 H2O + NAD+ => 2-Octaprenyl-6-methoxy-1,4-benzoquinol + 2 ADP + 3 H+ + NADH + 2 phosphate  (cytosol)

8. 2-Octaprenyl-6-methoxy-benzoquinol methylase (OMBZLM), EC 2.1.1.201
   2-Octaprenyl-6-methoxy-1,4-benzoquinol + S-Adenosyl-L-methionine => 2-Octaprenyl-3-methyl-6-methoxy- 1,4-benzoquinol + S-Adenosyl-L-homocysteine + H+  (cytosol)

9. 2-Octaprenyl-3-methyl-6-methoxy-1,4-benzoquinol hydroxylase (anaerobic) (OMMBLHX3), EC 1.14.13.-
   2-Octaprenyl-3-methyl-6-methoxy- 1,4-benzoquinol + 2 ATP + 3 H2O + NAD+ => 2-Octaprenyl-3-methyl-5-hydroxy-6-methoxy-1,4-benzoquinol + 2 ADP + 3 H+ + NADH + 2 phosphate  (cytosol)

10. 3-Dimethylubiquinonol 3-methyltransferase (DMQMT), EC 2.1.1.64
   2-Octaprenyl-3-methyl-5-hydroxy-6-methoxy-1,4-benzoquinol + S-Adenosyl-L-methionine => S-Adenosyl-L-homocysteine + H+ + Ubiquinol-8  (cytosol)

11. S-adenosylmethione:2-demthylmenaquinone methyltransferase (menaquinone 8) (AMMQT8r)
   2-Demethylmenaquinone 8 + S-Adenosyl-L-methionine <=> S-Adenosyl-L-homocysteine + H+ + Menaquinone 8  (cytosol)
   Genes: 1268074.3.2014.peg

12. 3-demethylubiquinone-9 3-o-methyltransferase (DMQMT2), EC 2.1.1.64
   S-Adenosyl-L-methionine + 2-Octaprenyl-3-methyl-5-hydroxy-6-methoxy-1,4-benzoquinone <=> S-Adenosyl-L-homocysteine + Ubiquinone-8  (cytosol)
   Genes: 1268074.3.2523_11.peg or 1268074.3.2523_11.peg

13. 2-Octaprenylphenol hydroxylase (anaerobic) (OPHHX3)
   2-Octaprenylphenol + 2 ATP + 3 H2O + NAD+ => 2-Octaprenyl-6-hydroxyphenol + 2 ADP + 3 H+ + NADH + 2 phosphate  (cytosol)

14. isochorismate synthase (ICHORS), EC 5.4.99.6
   chorismate <=> Isochorismate  (cytosol)
   Genes: 1268074.3.1811.peg

15. 2-succinyl-5-enolpyruvyl-6-hydroxy-3-cyclohexene-1-carboxylic-acid synthase (SEPHCHS), EC 2.2.1.9
   2-Oxoglutarate + H+ + Isochorismate => 2-Succinyl-5-enolpyruvyl-6-hydroxy-3-cyclohexene-1-carboxylate + CO2  (cytosol)
   Genes: 1268074.3.1812.peg

16. 2-succinyl-6-hydroxy-2,4-cyclohexadiene-1-carboxylate synthase (SHCHCS3), EC 4.2.99.20
   2-Succinyl-5-enolpyruvyl-6-hydroxy-3-cyclohexene-1-carboxylate => 2-Succinyl-6-hydroxy-2,4-cyclohexadiene-1-carboxylate + Pyruvate  (cytosol)
   Genes: 1268074.3.1813.peg

17. O-succinylbenzoate-CoA synthase (SUCBZS), EC 4.2.1.-
   2-Succinyl-6-hydroxy-2,4-cyclohexadiene-1-carboxylate => H2O + o-Succinylbenzoate  (cytosol)
   Genes: 1268074.3.1815.peg

18. o-succinylbenzoate-CoA ligase (SUCBZL), EC 6.2.1.26
   ATP + CoA + o-Succinylbenzoate => AMP + Diphosphate + O-Succinylbenzoyl-CoA  (cytosol)
   Genes: 1268074.3.1816.peg

19. 1,4-dihydroxy-2-naphthoyl-CoA synthase (DHNAS)
   H+ + O-Succinylbenzoyl-CoA => 1,4-Dihydroxy-2-naphthoyl-CoA + H2O  (cytosol)
   Genes: IC34_RS08950 or (WP_005301490.1 or IC34_RS20205)

20. 1,4-dihydroxy-2-naphthoyl-CoA hydrolase (NCOAH)
   1,4-Dihydroxy-2-naphthoyl-CoA + H2O => CoA + 1,4-Dihydroxy-2-naphthoate + H+  (cytosol)
   Genes: 1268074.3.3709.peg

21. 1,4-dihydroxy-2-naphthoate octaprenyltransferase (EC 2.5.1.74) (DHNAOPT)
   1,4-Dihydroxy-2-naphthoate + Phytyl diphosphate <=> CO2 + Demethylphylloquinone + H+ + Diphosphate  (cytosol)
   Genes: WP_026139143.1

22. 1,4-dihydroxy-2-naphthoate octaprenyltransferase (DHNAOT)
   1,4-Dihydroxy-2-naphthoate + all-trans-Octaprenyl diphosphate => 2-Demethylmenaquinone 8 + CO2 + H+ + Diphosphate  (cytosol)
   Genes: 1268074.3.1810.peg

23. 1,4-dihydroxy-2-naphthoate octaprenyltransferase (DHNAOT4), EC 2.5.1.74
   1,4-Dihydroxy-2-naphthoate + H+ + all-trans-Octaprenyl diphosphate => 2-Demethylmenaquinol 8 + CO2 + Diphosphate  (cytosol)
   Genes: WP_026139143.1

24. S-adenosylmethione:2-demthylmenaquinole methyltransferase (menaquinone 8) (AMMQLT8), EC 2.1.1.163
   2-Demethylmenaquinol 8 + S-Adenosyl-L-methionine => S-Adenosyl-L-homocysteine + H+ + Menaquinol 8  (cytosol)

25. naphthoate synthase (NPHS), EC 4.1.3.36
   O-Succinylbenzoyl-CoA => CoA + 1,4-Dihydroxy-2-naphthoate  (cytosol)
   Genes: 1268074.3.1814.peg